Path2Models BMID000000141966: Reactions with no subsystem (part 1 of 2)
Organism: Methanotorris igneus (strain DSM 5666 / JCM 11834 / Kol 5)
263 reactions and 275 genes.

reaction | equation | compartment | EC | gene rule | PMID
hydrogen:ferredoxin oxidoreductase | 2 H(+) + reduced ferredoxin <=> oxidized ferredoxin + H2 | intracellular | 1.12.7.2, 1.12.99.- | METIG_RS00080 or METIG_RS00575 or METIG_RS01065 or ehbF or METIG_RS01080 or METIG_RS01090 or METIG_RS01095 or METIG_RS01100 or METIG_RS01105 or METIG_RS01330 or METIG_RS02055 or METIG_RS03655 or METIG_RS03940 or ehbP or METIG_RS06790 or METIG_RS06795 or ehaA or ehaB or METIG_RS08120 or METIG_RS08125 or METIG_RS08130 or METIG_RS08135 or METIG_RS08140 or METIG_RS08150 or METIG_RS08155 or METIG_RS08160 or METIG_RS08165 or METIG_RS08170 or METIG_RS08175 or METIG_RS08180 or METIG_RS08185 or METIG_RS08190 or vhuD or METIG_RS06025 or vhuA or METIG_RS06015 or vhuG or METIG_RS06020 | -
MNXR57132_i | H(+) + CO(2) + reduced ferredoxin <=> oxidized ferredoxin + H2O + carbon monoxide | intracellular | 1.2.7.4 | MetaCyc_GIW6_1105_MONOMER or MetaCyc_GIW6_1421_MONOMER | -
MNXR57577_i | 3 H(+) + 5'-deoxyadenosine + formate + L-methionine zwitterion + 4-amino-2-methyl-5-phosphonatomethylpyrimidine(2-) + carbon monoxide <=> S-adenosyl-L-methionine + 5-amino-1-(5-phosphonato-D-ribosyl)imidazol-3-ium | intracellular | 4.1.99.17 | MetaCyc_GIW6_772_MONOMER | -
MNXR20802_i | 2 S-adenosyl-L-homocysteine + dihydromethanopterin <=> demethylated 7,8-dihydromethanopterin + 2 S-adenosyl-L-methionine | intracellular | - | - | -
MNXR20790_i | diphosphate(3-) + demethylated 7,8-dihydromethanopterin <=> 7,8-H2pterin-6-ylmethyl-l-(4-aminophenyl)-1-deoxy-5-[1-α -D- ribofuranosyl triphosphate]-D-ribitol + (R)-2-hydroxyglutarate | intracellular | - | - | -
MNXR20789_i | 7,8-H2pterin-6-ylmethyl-l-(4-aminophenyl)-1-deoxy-5-[1-α -D- ribofuranosyl 5-phosphate]-D-ribitol + ATP <=> 7,8-H2pterin-6-ylmethyl-l-(4-aminophenyl)-1-deoxy-5-[1-α -D- ribofuranosyl triphosphate]-D-ribitol + AMP | intracellular | - | - | -
MNXR37817_i | S-adenosyl-L-homocysteine + cobalt-precorrin-5A <=> S-adenosyl-L-methionine + cobalt-precorrin-4 | intracellular | 2.1.1.133 | MetaCyc_GIW6_1461_MONOMER | -
MNXR37816_i | H(+) + S-adenosyl-L-methionine + cobalt-precorrin-3 <=> S-adenosyl-L-homocysteine + cobalt-precorrin-4 | intracellular | 2.1.1.131 | MetaCyc_GIW6_457_MONOMER | -
MNXR37815_i | H(+) + S-adenosyl-L-homocysteine + cobalt-precorrin-3 <=> S-adenosyl-L-methionine + cobalt-precorrin-2 | intracellular | 2.1.1.151 | MetaCyc_GIW6_1212_MONOMER | -
MNXR63613_i | 4 H(+) + cobalt-precorrin-2 <=> precorrin-2(7-) + Co(2+) | intracellular | 4.99.1.3 | MetaCyc_GIW6_269_MONOMER | -
MNXR4115_i | H(+) + precorrin-3A(7-) + S-adenosyl-L-homocysteine <=> S-adenosyl-L-methionine + precorrin-2(7-) | intracellular | 2.1.1.130 | - | -
MNXR6043_i | S-adenosyl-L-homocysteine + precorrin-2(7-) <=> S-adenosyl-L-methionine + precorrin-1(8-) | intracellular | 2.1.1.107 | MetaCyc_GIW6_443_MONOMER | -
S-adenosyl-L-methionine:uroporphyrinogen-III C-methyltransferase | H(+) + S-adenosyl-L-homocysteine + precorrin-1(8-) <=> S-adenosyl-L-methionine + uroporphyrinogen III(8-) | intracellular | 2.1.1.107 | MetaCyc_GIW6_1522_MONOMER or MetaCyc_GIW6_443_MONOMER | -
MNXR21426_i | H(+) + S-adenosyl-L-homocysteine + 2-[3-carboxy-3-(dimethylammonio)propyl]-L-histidine in eEF-2 <=> S-adenosyl-L-methionine + 2-[3-carboxy-3-(methylammonio)propyl]-L-histidine in eEF-2 | intracellular | 2.1.1.98 | MetaCyc_GIW6_1200_MONOMER | -
MNXR37393_i | H(+) + S-adenosyl-L-homocysteine + 2-[3-carboxy-3-(methylammonio)propyl]-L-histidine in eEF-2 <=> S-adenosyl-L-methionine + 2-(3-carboxy-3-aminopropyl)-L-histidine in eEF-2 | intracellular | 2.1.1.98 | MetaCyc_GIW6_1200_MONOMER | -
MNXR49457_i | H(+) + 5'-S-methyl-5'-thioadenosine + 2-(3-carboxy-3-aminopropyl)-L-histidine in eEF-2 <=> S-adenosyl-L-methionine + an L-histidine in eEF-2 | intracellular | - | - | -
MNXR21425_i | H(+) + diphthine in eEF-2 + S-adenosyl-L-homocysteine <=> S-adenosyl-L-methionine + 2-[3-carboxy-3-(dimethylammonio)propyl]-L-histidine in eEF-2 | intracellular | 2.1.1.98 | MetaCyc_GIW6_1200_MONOMER | -
MNXR62590_i | H(+) + N2-dimethylguanine10 in tRNA + S-adenosyl-L-homocysteine <=> S-adenosyl-L-methionine + an N2-methylguanine10 in tRNA | intracellular | - | MetaCyc_GIW6_991_MONOMER | -
MNXR57538_i | H(+) + S-adenosyl-L-homocysteine + an N2-methylguanine10 in tRNA <=> S-adenosyl-L-methionine + a guanine10 in tRNA | intracellular | 2.1.1.214 | - | -
MNXR57535_i | 2 H(+) + N2-dimethylguanine10 in tRNA + 2 S-adenosyl-L-homocysteine <=> 2 S-adenosyl-L-methionine + a guanine10 in tRNA | intracellular | 2.1.1.213 | MetaCyc_GIW6_991_MONOMER | -
MNXR19361_i | H(+) + S-adenosyl-L-homocysteine + a protein L-β-isoaspartate α-methyl ester <=> S-adenosyl-L-methionine + a [protein]-L-β-isoaspartate | intracellular | 2.1.1.77 | MetaCyc_GIW6_1066_MONOMER | -
MNXR20781_i | S-adenosyl-L-methionine + an inactive ribonucleoside triphosphate reductase <=> an active ribonucleoside triphosphate reductase + 5'-deoxyadenosine + L-methionine zwitterion | intracellular | 1.97.1.- | MetaCyc_GIW6_800_MONOMER | -
MNXR49040_i | H(+) + biotin + 2 5'-deoxyadenosine + 2 L-methionine zwitterion + an unsulfurated sulfur acceptor <=> dethiobiotin(1-) + 2 S-adenosyl-L-methionine + S-sulfanyl-[acceptor] | intracellular | 2.8.1.6 | MetaCyc_GIW6_717_MONOMER | -
MNXR710_i | H(+) + S-adenosyl-L-homocysteine + menaquinol-8 <=> S-adenosyl-L-methionine + 2-demethylmenaquinol-8 | intracellular | 2.1.1.163 | MetaCyc_GIW6_608_MONOMER | -
R02961 | H(+) + DNA-6-Methyl-Amino-Purines + S-adenosyl-L-homocysteine <=> DNA-Adenines + S-adenosyl-L-methionine | intracellular | 2.1.1.72 | MetaCyc_GIW6_751_MONOMER | -
MNXR9218_i | 2 H(+) + S-adenosyl-L-homocysteine + cobalt-precorrin-6A <=> S-adenosyl-L-methionine + cobalt-precorrin-5B | intracellular | 2.1.1.195 | MetaCyc_GIW6_142_MONOMER | -
MNXR9226_i | H2O + cobalt-precorrin-5A <=> H(+) + cobalt-precorrin-5B + acetaldehyde | intracellular | 3.7.1.12 | MetaCyc_GIW6_665_MONOMER | -
RXN-13824 | precorrin-6B + S-adenosyl-L-methionine <=> precorrin-7: C44H52N4O14 + S-adenosyl-L-homocysteine + CO(2) + 3 H(+) | intracellular | - | MetaCyc_GIW6_77_MONOMER | -
RXN-13826 | precorrin-7: C44H52N4O14 + S-adenosyl-L-methionine <=> precorrin-8X(7-) + S-adenosyl-L-homocysteine + 2 H(+) | intracellular | - | - | -
MNXR36765_i | 2 H(+) + precorrin-4(8-) + S-adenosyl-L-homocysteine <=> S-adenosyl-L-methionine + precorrin-3B | intracellular | 2.1.1.131 | MetaCyc_GIW6_457_MONOMER | -
MNXR37261_i | H2O + NAD(+) + precorrin-3B <=> H(+) + NADH(2-) + precorrin-3A(7-) + dioxygen | intracellular | 1.14.13.83 | - | -
pyruvate:NAD+ 2-oxidoreductase (CoA-acetylating) | CoA + pyruvate + NAD(+) <=> NADH(2-) + CO(2) + acetyl-CoA(4-) | intracellular | 1.2.1.-, 1.2.1.51, 1.2.4.1, 1.8.1.4, 2.3.1.12 | METIG_RS06810 or porD or porA or porB or MetaCyc_GIW6_1591_MONOMER | -
Tetrahydrosarcinapterin + Acetyl-CoA <=> 5-Methyl-H4SPT + CoA + CO | 5,6,7,8-tetrahydrosarcinapterin + acetyl-CoA(4-) <=> 5-methyltetrahydrosarcinapterin(4-) + CoA + carbon monoxide(1+) | intracellular | 2.3.1.- | cdhD or acsC or cdhC or acsB or cooS or METIG_RS01410 or cooS or METIG_RS06830 or cdhB or cdhA | -
MNXR62040_i | 5,6,7,8-tetrahydrosarcinapterin + methyl-CoM(1-) <=> 5-methyltetrahydrosarcinapterin(4-) + coenzyme M | intracellular | 2.1.1.- | - | -
MNXR62710_i | 5,6,7,8-tetrahydrosarcinapterin + a [methyl-Co(III) corrinoid Fe-S protein] <=> 5-methyltetrahydrosarcinapterin(4-) + a [Co(I) corrinoid Fe-S protein] | intracellular | 2.1.1.245 | MetaCyc_GIW6_1105_MONOMER or MetaCyc_GIW6_1421_MONOMER | -
MNXR61897_i | 2 H(+) + CoA + CO(2) + 2 reduced ferredoxin + 5-methyltetrahydrosarcinapterin(4-) <=> 5,6,7,8-tetrahydrosarcinapterin + 2 oxidized ferredoxin + H2O + acetyl-CoA(4-) | intracellular | 2.1.1.- | MetaCyc_GIW6_1105_MONOMER or MetaCyc_GIW6_1421_MONOMER | -
MNXR61853_i | CoA + a [methyl-Co(III) corrinoid Fe-S protein] + carbon monoxide <=> acetyl-CoA(4-) + a [Co(I) corrinoid Fe-S protein] | intracellular | 2.3.1.169 | MetaCyc_GIW6_1105_MONOMER or MetaCyc_GIW6_1106_MONOMER or MetaCyc_GIW6_1420_MONOMER or MetaCyc_GIW6_1421_MONOMER or MetaCyc_GIW6_1418_MONOMER or MetaCyc_GIW6_1422_MONOMER | -
MNXR20546_i | 5-methyltetrahydrofolate(2-) + a [Co(I) corrinoid Fe-S protein] <=> (6S)-5,6,7,8-tetrahydrofolate + a [methyl-Co(III) corrinoid Fe-S protein] | intracellular | 2.1.1.258 | - | -
R09093 | (6R)-5,10-methylenetetrahydrofolate + H2O <=> formaldehyde + (6S)-5,6,7,8-tetrahydrofolate | intracellular | - | - | -
MNXR61978_i | acetyl-CoA(4-) + MNXM94345_i <=> an acetylated histone + CoA | intracellular | 2.3.1.48 | MetaCyc_GIW6_1179_MONOMER | -
MNXR24111_i | CoA + a [pyruvate dehydrogenase E2 protein] N6-S-acetyldihydrolipoyl-L-lysine <=> a [pyruvate dehydrogenase E2 protein] N6-dihydrolipoyl-L-lysine + acetyl-CoA(4-) | intracellular | 2.3.1.12 | - | -
MNXR24110_i | H(+) + NADH(2-) + a [pyruvate dehydrogenase E2 protein] N6-lipoyl-L-lysine <=> a [pyruvate dehydrogenase E2 protein] N6-dihydrolipoyl-L-lysine + NAD(+) | intracellular | 1.8.1.4 | - | -
2-Oxoglutarate dehydrogenase complex | CoA + 2-oxoglutarate + NAD(+) <=> NADH(2-) + CO(2) + succinyl-CoA(5-) | intracellular | 1.2.1.52, 1.2.4.2, 1.8.1.4, 2.3.1.61 | METIG_RS05460 or METIG_RS07040 or METIG_RS07235 or METIG_RS07240 | -
2-oxoglutarate:[dihydrolipoyllysine-residue succinyltransferase]-lipoyllysine 2-oxidoreductase (decarboxylating, acceptor-succinylating) | 2 H(+) + 2-oxoglutarate + Enzyme N6-(lipoyl)lysine <=> CO(2) + [Dihydrolipoyllysine-residue succinyltransferase] S-succinyldihydrolipoyllysine | intracellular | 1.2.4.2 | METIG_RS05460 or METIG_RS07040 or METIG_RS07235 or METIG_RS07240 | -
R09094 | H(+) + formate <=> CO(2) + H2 | intracellular | - | METIG_RS03755 or METIG_RS05985 or METIG_RS05990 or MetaCyc_GIW6_767_MONOMER | -
(1R,2S)-1-hydroxybutane-1,2,4-tricarboxylate:NAD+ oxidoreductase (decarboxylating) | H(+) + oxalo-glutarate <=> CO(2) + 2-oxoadipate(2-) | intracellular | 1.1.1.87 | aksF | -
RXN-13158.c | NAD(+) + (2R,3S)-3-isopropylmalate(2-) <=> NADH(2-) + CO(2) + 4-methyl-2-oxopentanoate | intracellular | 1.1.1.85 | leuB | -
MNXR63289_i | H(+) + 2-acetyllactate + an oxidized electron acceptor <=> CO(2) + butane-2,3-dione + AH2 | intracellular | - | - | -
succinate:acceptor oxidoreductase | AH2 + fumarate(2-) <=> succinate(2-) + an oxidized electron acceptor | intracellular | 1.3.99.1 | tfrA or tfrB or MetaCyc_GIW6_566_MONOMER | -
MNXR62000_i | pyruvate + AH2 <=> (S)-lactate + an oxidized electron acceptor | intracellular | - | - | -
ammonia:acceptor oxidoreductase | AH2 + hydroxylamine <=> NH4(+) + H2O + an oxidized electron acceptor | intracellular | 1.7.99.1 | MetaCyc_GIW6_99_MONOMER | -
MNXR58298_i | H2O + carbon monoxide + an oxidized electron acceptor <=> CO(2) + AH2 | intracellular | 1.2.99.2 | MetaCyc_GIW6_288_MONOMER or MetaCyc_GIW6_359_MONOMER | -
MNXR62090_i | H(+) + AH2 + 2-(sulfomethyl)thiazolidine-4-carboxylate <=> sulfoethylcysteine + an oxidized electron acceptor | intracellular | - | - | -
MNXR62132_i | 2 H(+) + 5,6,7,8-tetrahydromethanopterin(3-) + 2 an oxidized electron acceptor <=> 2 AH2 + dihydromethanopterin | intracellular | - | - | -
NADH:acceptor oxidoreductase | H(+) + NADH(2-) + an oxidized electron acceptor <=> AH2 + NAD(+) | intracellular | 1.6.99.3, 1.6.99.5 | MetaCyc_GIW6_16_MONOMER or MetaCyc_GIW6_217_MONOMER or MetaCyc_GIW6_1664_MONOMER | -
(1R,2S)-1-hydroxybutane-1,2,4-tricarboxylate:NAD+ oxidoreductase (decarboxylating) | H(+) + NADH(2-) + oxalo-glutarate <=> NAD(+) + (1R,2S)-homoisocitrate | intracellular | 1.1.1.155, 1.1.1.87 | aksF | -
(R)-2-hydroxybutane-1,2,4-tricarboxylate hydro-lyase [(1R,2S)-1-hydroxybutane-1,2,4-tricarboxylate-forming] | (1R,2S)-homoisocitrate <=> (2R)-homocitrate | intracellular | 4.2.1.114 | hacB or hacA or hacB | -
L-Histidinol:NAD+ oxidoreductase | 3 H(+) + 2 NADH(2-) + L-histidine zwitterion <=> L-histidinol(1+) + H2O + 2 NAD(+) | intracellular | 1.1.1.23 | hisD or MetaCyc_GIW6_573_MONOMER | -
MNXR63378_i | NADH(2-) + CO(2) + 2-oxobutanoate <=> β-methyl-D-malate + NAD(+) | intracellular | - | MetaCyc_GIW6_40_MONOMER | -
Hydrogen:NAD+ oxidoreductase | H(+) + NADH(2-) <=> NAD(+) + H2 | intracellular | 1.12.1.2, 1.8.1.15 | MetaCyc_GIW6_941_MONOMER or MetaCyc_GIW6_1223_MONOMER or MetaCyc_GIW6_1224_MONOMER | -
hydrogen:2-(2,3-dihydropentaprenyloxy)phenazine oxidoreductase | methanophenazine + H2 <=> dihydromethanophenazine | intracellular | 1.12.2.-, 1.12.98.3 | MetaCyc_GIW6_939_MONOMER or MetaCyc_GIW6_1225_MONOMER | -
MNXR8196_i | methanophenazine + coenzyme M + coenzyme B(3-) <=> CoM-S-S-CoB(4-) + dihydromethanophenazine | intracellular | 1.8.98.1 | MetaCyc_GIW6_266_MONOMER or MetaCyc_GIW6_267_MONOMER or MetaCyc_GIW6_425_MONOMER or MetaCyc_GIW6_426_MONOMER | -
MNXR23058_i | methanophenazine + a reduced cofactor F420 <=> dihydromethanophenazine + an oxidized factor F420 | intracellular | - | MetaCyc_GIW6_1664_MONOMER | -
MNXR20547_i | 5-methyl-5,6,7,8-tetrahydromethanopterin + an oxidized factor F420 <=> a reduced cofactor F420 + 5,10-methylenetetrahydromethanopterin(3-) | intracellular | 1.5.99.11 | MetaCyc_GIW6_1323_MONOMER | -
MNXR19297_i | H(+) + an oxidized factor F420 + 5,10-methylenetetrahydromethanopterin(3-) <=> a reduced cofactor F420 + 5,10-(methanylylidene)tetrahydromethanopterin(2-) | intracellular | 1.5.99.9 | - | -
Coenzyme B:coenzyme M:methanophenazine oxidoreductase | coenzyme M + Coenzyme B <=> CoM-S-S-CoB(4-) | intracellular | 1.8.98.1 | hdrB or hdrB or hdrC or hdrC or METIG_RS04605 or METIG_RS06005 | -
MNXR3450_i | methyl-CoM(1-) + coenzyme B(3-) <=> CoM-S-S-CoB(4-) + methane | intracellular | 2.8.4.1 | MetaCyc_GIW6_445_MONOMER or MetaCyc_GIW6_447_MONOMER or MetaCyc_GIW6_448_MONOMER or MetaCyc_GIW6_1263_MONOMER or MetaCyc_GIW6_1266_MONOMER or MetaCyc_GIW6_1267_MONOMER | -
Reduced ferredoxin:dinitrogen oxidoreductase (ATP-hydrolysing) | H2 <=> 2 H(+) + 2 e(-) | intracellular | 1.18.6.1 | MetaCyc_GIW6_939_MONOMER or MetaCyc_GIW6_1225_MONOMER | -
MNXR64198_i | thioredoxin <=> thioredoxin disulfide + 2 e(-) | intracellular | - | - | -
2'-Deoxyribonucleoside triphosphate:oxydized-thioredoxin 2'-oxidoreductase | thioredoxin + ribonucleoside triphosphate <=> thioredoxin disulfide + H2O + 2'-deoxyribonucleoside triphosphate | intracellular | 1.17.4.2 | MetaCyc_GIW6_936_MONOMER | -
Deoxynucleoside triphosphate:DNA deoxynucleotidyltransferase | 2'-deoxyribonucleoside triphosphate + DNA <=> diphosphate(3-) + DNA | intracellular | 2.7.7.31, 2.7.7.49, 2.7.7.7 | MetaCyc_GIW6_133_MONOMER or MetaCyc_GIW6_1101_MONOMER or MetaCyc_GIW6_1367_MONOMER | -
MNXR61655_i | H2O + a RNA-DNA hybrid <=> DNA + a nucleoside monophosphate | intracellular | 3.1.26.4 | MetaCyc_GIW6_372_MONOMER | -
MNXR37998_i | a tRNA precursor with a 5' extension and a long 3' trailer <=> a tRNA precursor with a 5' extension and a short 3' extension + a nucleoside monophosphate | intracellular | 3.1.13.1 | MetaCyc_GIW6_533_MONOMER | -
MNXR24313_i | a polycistronic tRNA precursor <=> a tRNA precursor with a 5' extension and a short 3' extension + a polycistronic tRNA precursor | intracellular | 3.1.26.12 | MetaCyc_GIW6_533_MONOMER | -
MNXR19665_i | a tRNA precursor with a 5' extension and a short 3' extension <=> a single-stranded RNA + a tRNA precursor with a short 3' extension | intracellular | 3.1.26.5 | MetaCyc_GIW6_409_MONOMER or MetaCyc_GIW6_533_MONOMER or MetaCyc_GIW6_920_MONOMER or MetaCyc_GIW6_1626_MONOMER or MetaCyc_GIW6_532_MONOMER | -
MNXR19663_i | RNase III mRNA processing substrate <=> RNase III processing product mRNA + 2 a single-stranded RNA | intracellular | 3.1.26.3 | MetaCyc_GIW6_533_MONOMER | -
MNXR24321_i | RNase E mRNA processing substrate <=> RNase E processing product mRNA + a single-stranded RNA | intracellular | 3.1.26.12 | MetaCyc_GIW6_533_MONOMER | -
MNXR19661_i | RNase E degradation substrate mRNA <=> a single-stranded RNA | intracellular | 3.1.26.12 | MetaCyc_GIW6_533_MONOMER | -
MNXR24322_i | 5S rRNA + 2 a single-stranded RNA <=> 9S rRNA | intracellular | 3.1.26.12 | MetaCyc_GIW6_533_MONOMER | -
MNXR24323_i | RNase G degradation substrate mRNA <=> 2 a single-stranded RNA | intracellular | 3.1.26.12 | MetaCyc_GIW6_533_MONOMER | -
MNXR24308_i | a tRNA precursor with a 5' extension <=> a single-stranded RNA + an uncharged tRNA | intracellular | 3.1.26.5 | MetaCyc_GIW6_533_MONOMER or MetaCyc_GIW6_532_MONOMER | -
MNXR19554_i | H2O + nicotinamide + ADP ribose 1'',2''-cyclic phosphate + an uncharged tRNA <=> NAD(+) + a 2'-phospho-[ligated tRNA] | intracellular | 2.7.1.160 | - | -
MNXR21892_i | diphosphate(3-) + AMP + a 2'-phospho-[ligated tRNA] <=> a 5' half-tRNA molecule with a 2',3' cyclic phosphate on its 3' end + ATP + a 3' half-tRNA molecule with a hydroxyl on its 5' end | intracellular | 6.5.1.- | - | -
MNXR19678_i | a polycistronic tRNA precursor <=> a 5' half-tRNA molecule with a 2',3' cyclic phosphate on its 3' end + a tRNA intron + a 3' half-tRNA molecule with a hydroxyl on its 5' end | intracellular | 3.1.27.9 | MetaCyc_GIW6_721_MONOMER | -
MNXR24190_i | a 3' half-tRNA molecule with a hydroxyl on its 5' end <=> a ligated tRNA | intracellular | 6.5.1.- | MetaCyc_GIW6_1629_MONOMER | -
MNXR23444_i | H(+) + NADH(2-) + FMNH2 + dioxygen <=> 5,6-dimethylbenzimidazole + D-erythrose 4-phosphate(2-) + unknown + NAD(+) | intracellular | 1.14.99.40 | - | -
[eIF5A-precursor]-deoxyhypusine:NAD+ oxidoreductase | H(+) + NADH(2-) + an [eIF5A-precursor]-N-(4-aminobutylidene)-lysine <=> an [eIF5A-precursor]-deoxyhypusine + NAD(+) | intracellular | 2.5.1.46 | MetaCyc_GIW6_71_MONOMER | -
MNXR19533_i | H(+) + an [eIF5A-precursor]-deoxyhypusine + propane-1,3-diamine <=> spermidine(3+) + an [eIF5A-precursor]-lysine | intracellular | 2.5.1.46 | MetaCyc_GIW6_71_MONOMER | -
MNXR62977_i | an [eIF5A-precursor]-lysine + a [protein]-N-(4-aminobutylidene)-lysine <=> a [protein]-L-lysine + an [eIF5A-precursor]-N-(4-aminobutylidene)-lysine | intracellular | - | MetaCyc_GIW6_71_MONOMER | -
MNXR62976_i | H(+) + propane-1,3-diamine + a [protein]-N-(4-aminobutylidene)-lysine <=> N-[(E)-4-ammoniobutylidene]propane-1,3-diaminium + a [protein]-L-lysine | intracellular | - | MetaCyc_GIW6_71_MONOMER | -
spermidine:NAD+ oxidoreductase | H(+) + NADH(2-) + N-[(E)-4-ammoniobutylidene]propane-1,3-diaminium <=> spermidine(3+) + NAD(+) | intracellular | 2.5.1.46 | MetaCyc_GIW6_71_MONOMER | -
MNXR61936_i | 2 H(+) + NADH(2-) + sirohydrochlorin <=> H(+) + precorrin-2(7-) + NAD(+) | intracellular | 1.3.1.76 | MetaCyc_GIW6_1522_MONOMER | -
MNXR5286_i | H(+) + 2 S-adenosyl-L-homocysteine + precorrin-2(7-) <=> 2 S-adenosyl-L-methionine + uroporphyrinogen III(8-) | intracellular | 2.1.1.107 | MetaCyc_GIW6_443_MONOMER | -
MNXR32316_i | H(+) + S-adenosyl-L-homocysteine + acetate + precorrin-6A <=> precorrin-5(8-) + S-adenosyl-L-methionine + H2O | intracellular | 2.1.1.152 | - | -
MNXR9219_i | 2 H(+) + S-adenosyl-L-methionine + cobalt-precorrin-7 <=> CO(2) + S-adenosyl-L-homocysteine + cobalt-precorrin-8x | intracellular | 2.1.1.196 | MetaCyc_GIW6_77_MONOMER | -
MNXR37818_i | cobalt-precorrin-8x <=> cobyrinate | intracellular | - | MetaCyc_GIW6_1738_MONOMER | -
MNXR63614_i | 2 H2O + 2 ATP + 2 L-glutamine zwitterion + cobyrinate <=> 3 H(+) + 2 ADP + 2 L-glutamate + 2 phosphate + cob(II)yrinic acid a,c diamide(4-) | intracellular | 6.3.5.11 | MetaCyc_GIW6_464_MONOMER or MetaCyc_GIW6_465_MONOMER or MetaCyc_GIW6_811_MONOMER or MetaCyc_GIW6_1170_MONOMER or MetaCyc_GIW6_1634_MONOMER or MetaCyc_GIW6_1798_MONOMER | -
MNXR62101_i | 3 H(+) + flavin mononucleotide + 2 cob(I)yrinate a,c-diamide <=> FMNH2 + 2 cob(II)yrinic acid a,c diamide(4-) | intracellular | 1.16.8.1 | - | -
MNXR63001_i | L-glutamate + N-acetylglutaminylglutamine amide <=> L-glutamine zwitterion + N-acetylglutaminylglutamine | intracellular | - | MetaCyc_GIW6_768_MONOMER or MetaCyc_GIW6_1055_MONOMER or MetaCyc_GIW6_1441_MONOMER | -
pyridoxal 5'-phosphate synthase (glutamine hydrolyzing) | H(+) + pyridoxal 5'-phosphate + 3 H2O + L-glutamate + phosphate <=> L-glutamine zwitterion + D-glyceraldehyde 3-phosphate + D-ribose 5-phosphate | intracellular | 4.3.3.6 | MetaCyc_GIW6_1067_MONOMER | -
pyridoxal 5'-phosphate synthase (glutamine hydrolyzing) | H(+) + pyridoxal 5'-phosphate + 4 H2O + phosphate <=> NH4(+) + D-glyceraldehyde 3-phosphate + D-ribose 5-phosphate | intracellular | 4.3.3.6 | MetaCyc_GIW6_1067_MONOMER | -
MNXR24226_i | H(+) + NH4(+) <=> NH4(+) | intracellular | - | - | -
MNXR20805_i | 4 H2O + 4-aminobenzoate <=> H(+) + NH4(+) + (-)-3-dehydroquinate | intracellular | - | - | -
MNXR37222_i | 4 H(+) + H2O + 4 porphobilinogen(1-) <=> 4 H(+) + 4 NH4(+) + hydroxymethylbilane | intracellular | 2.5.1.61 | MetaCyc_GIW6_1402_MONOMER | -
MNXR32575_i | H2O + uroporphyrinogen III(8-) <=> hydroxymethylbilane | intracellular | 4.2.1.75 | MetaCyc_GIW6_186_MONOMER | -
R07641 | 2 H(+) + carbamoyl phosphate(2-) + 2 ADP + phosphate <=> NH4(+) + 2 ATP + bicarbonate | intracellular | 6.3.4.16, 6.3.5.5 | MetaCyc_GIW6_63_MONOMER or MetaCyc_GIW6_65_MONOMER or MetaCyc_GIW6_639_MONOMER | -
MNXR6776_i | oxaloacetate + phosphate <=> bicarbonate + phosphoenolpyruvate | intracellular | 4.1.1.31 | - | -
MNXR37090_i | ADP + phosphate + diphthamide in eEF-2 <=> diphthine in eEF-2 + NH4(+) + ATP | intracellular | 6.3.1.14 | - | -
MNXR1241_i | H(+) + H2O + sulfoethylcysteine <=> H(+) + NH4(+) + pyruvate + coenzyme M | intracellular | - | - | -
MNXR55300_i | H(+) + H2O + 2,5-diamino-6-(5-phospho-D-ribitylamino)pyrimidin-4(3H)-one <=> 5-amino-6-(5-phospho-D-ribitylamino)uracil + NH4(+) | intracellular | 3.5.4.- | - | -
S-Adenosyl-L-homocysteine aminohydrolase | H(+) + S-adenosyl-L-homocysteine + H2O <=> NH4(+) + S-inosyl-L-homocysteine zwitterion | intracellular | 3.5.4.28 | MetaCyc_GIW6_166_MONOMER or MetaCyc_GIW6_1756_MONOMER | -
MNXR62035_i | 8 H(+) + a reduced nitrogenase + dinitrogen <=> an oxidized nitrogenase + 2 NH4(+) + H2 | intracellular | - | MetaCyc_GIW6_1780_MONOMER | -
MNXR63898_i | 2 H(+) + H2 + a menaquinone <=> 2 H(+) + a menaquinol | intracellular | 1.12.99.6 | MetaCyc_GIW6_360_MONOMER | -
MNXR52112_i | succinate(2-) + a menaquinone <=> a menaquinol + fumarate(2-) | intracellular | 1.3.5.4 | MetaCyc_GIW6_17_MONOMER | -
MNXR22505_i | L-canavanine + fumarate(2-) <=> canavaninosuccinate | intracellular | 4.3.2.1 | MetaCyc_GIW6_1142_MONOMER | -
MNXR20784_i | H(+) + canavaninosuccinate + diphosphate(3-) + AMP <=> O-ureidohomoserine + ATP + L-aspartate(1-) | intracellular | 6.3.4.5 | MetaCyc_GIW6_1051_MONOMER | -
2-Acetolactate pyruvate-lyase (carboxylating) | pyruvate + 2-Hydroxyethyl-ThPP <=> H(+) + 2-acetyllactate + Thiamine diphosphate | intracellular | 2.2.1.6 | METIG_RS00805 or ilvN or METIG_RS03470 | -
MNXR62612_i | Thiamine diphosphate + a [pyruvate dehydrogenase E2 protein] N6-S-acetyldihydrolipoyl-L-lysine <=> a [pyruvate dehydrogenase E2 protein] N6-lipoyl-L-lysine + 2-Hydroxyethyl-ThPP | intracellular | - | - | -
MNXR24112_i | H(+) + pyruvate + a [pyruvate dehydrogenase E2 protein] N6-lipoyl-L-lysine <=> CO(2) + a [pyruvate dehydrogenase E2 protein] N6-S-acetyldihydrolipoyl-L-lysine | intracellular | 1.2.4.1 | - | -
MNXR63219_i | H(+) + a 2(R)-hydroperoxy fatty acid <=> CO(2) + H2O + fatty aldehyde | intracellular | - | - | -
MNXR55114_i | H(+) + 5-phosphoribosyl diphosphate + 4-aminobenzoate <=> diphosphate(3-) + CO(2) + 4-(β-D-ribofuranosyl)aminobenzene-5'-phosphate | intracellular | 2.4.2.- | MetaCyc_GIW6_1490_MONOMER | -
MNXR55232_i | 2-Amino-4-hydroxy-6-hydroxymethyl-7,8-dihydropteridine diphosphate + 4-(β-D-ribofuranosyl)aminobenzene-5'-phosphate <=> 2 H(+) + diphosphate(3-) + 7,8-H2pterin-6-yl-methyl-4-(β-D-ribofuranosyl)aminobenzene 5'-phosphate | intracellular | - | MetaCyc_GIW6_799_MONOMER | -
MNXR20786_i | 2 H(+) + 7,8-H2pterin-6-yl-methyl-4-(β-D-ribofuranosyl)aminobenzene 5'-phosphate <=> 7,8-H2pterin-6-ylmethyl-l-(4-aminophenyl)-1-deoxy-D-ribitol 5'-phosphate | intracellular | - | - | -
MNXR20787_i | 7,8-H2pterin-6-ylmethyl-l-(4-aminophenyl)-1-deoxy-D-ribitol 5'-phosphate + H2O <=> 7,8-H2pterin-6-ylmethyl-l-(4-aminophenyl)-1-deoxy-D-ribitol + phosphate | intracellular | - | - | -
MNXR62123_i | 7,8-H2pterin-6-ylmethyl-l-(4-aminophenyl)-1-deoxy-D-ribitol + 5-phosphoribosyl diphosphate <=> 7,8-H2pterin-6-ylmethyl-l-(4-aminophenyl)-1-deoxy-5-[1-α -D- ribofuranosyl 5-phosphate]-D-ribitol + diphosphate(3-) | intracellular | 2.4.2.- | - | -
MNXR62135_i | selenophosphate + O-phospho-L-seryl-tRNA(Sec) <=> diphosphate(3-) + H2O + L-selenocysteinyl-tRNA(Sec) | intracellular | 2.9.1.2 | MetaCyc_GIW6_1307_MONOMER | -